# Arginine and proline metabolism - Mycobacterium marinum E11
KEGG pathway mmae00330
Organism: Mycobacterium marinum E11 (Prokaryotes > Bacteria > Actinomycetota > Mycobacterium)
Genes are placed on KEGG's reference pathway by orthology. The organism may not use every step.
Class: Metabolism > Amino acid metabolism

[Proline metabolism (module M00972, complete in this genome)]
1) L-Ornithine <=> L-Glutamate 5-semialdehyde. L-Ornithine + 2-Oxoglutarate <=> L-Glutamate 5-semialdehyde + L-Glutamate (R00667, EC 2.6.1.13). Catalysed by ornithine--oxo-acid transaminase: rocD (MMARE11_35290).
2) L-Glutamate 5-semialdehyde <=> (S)-1-Pyrroline-5-carboxylate. L-Glutamate 5-semialdehyde <=> (S)-1-Pyrroline-5-carboxylate + H2O (R03314). Non-enzymatic.
3) (S)-1-Pyrroline-5-carboxylate <=> L-Proline. L-Proline + NAD+ <=> (S)-1-Pyrroline-5-carboxylate + NADH + H+ (R01248, EC 1.5.1.2). Catalysed by pyrroline-5-carboxylate reductase: proC (MMARE11_07750). Alternatively: L-Proline + NADP+ <=> (S)-1-Pyrroline-5-carboxylate + NADPH + H+ (R01251, EC 1.5.1.2). Catalysed by pyrroline-5-carboxylate reductase: proC.
4) L-Proline => (S)-1-Pyrroline-5-carboxylate. L-Proline + Quinone <=> (S)-1-Pyrroline-5-carboxylate + Hydroquinone (R01253, EC 1.5.5.2). Catalysed by proline dehydrogenase: putA (MMARE11_40650).

[Proline biosynthesis, glutamate => proline (module M00015, complete in this genome)]
1) L-Glutamate => L-Glutamyl 5-phosphate. ATP + L-Glutamate <=> ADP + L-Glutamyl 5-phosphate (R00239, EC 2.7.2.11). Catalysed by glutamate 5-kinase: proB (MMARE11_36710).
2) L-Glutamyl 5-phosphate => L-Glutamate 5-semialdehyde. L-Glutamate 5-semialdehyde + Orthophosphate + NADP+ <=> L-Glutamyl 5-phosphate + NADPH + H+ (R03313, EC 1.2.1.41). Catalysed by glutamate-5-semialdehyde dehydrogenase: proA (MMARE11_36600).
3) L-Glutamate 5-semialdehyde <=> (S)-1-Pyrroline-5-carboxylate. L-Glutamate 5-semialdehyde <=> (S)-1-Pyrroline-5-carboxylate + H2O (R03314). Non-enzymatic.
4) (S)-1-Pyrroline-5-carboxylate <=> L-Proline. Reaction R01251 (proC), as in step 3 of module M00972.

[GABA biosynthesis, eukaryotes, putrescine => GABA (module M00135, partly present)]
1) Putrescine => N-Acetylputrescine. Reaction R01156. No gene is listed for this step.
2) N-Acetylputrescine => N4-Acetylaminobutanal. N-Acetylputrescine + H2O + Oxygen <=> N4-Acetylaminobutanal + Ammonia + Hydrogen peroxide (R04025, EC 1.4.3.4). Catalysed by monoamine oxidase: aofH (MMARE11_13560), aofH_1 (MMARE11_32620).
3) N4-Acetylaminobutanal => 4-Acetamidobutanoate. N4-Acetylaminobutanal + NAD+ + H2O <=> 4-Acetamidobutanoate + NADH + H+ (R05050, EC 1.2.1.3). Catalysed by aldehyde dehydrogenase (NAD+): MMARE11_03290, MMARE11_04340, MMARE11_27950, MMARE11_37720, aldA_1 (MMARE11_40590), aldA_2 (MMARE11_41390), MMARE11_45410, aldA (MMARE11_47380).
4) 4-Acetamidobutanoate => 4-Aminobutanoate. Reaction R01987. No gene is listed for this step.

[Further reactions]
  S-Adenosylmethioninamine + Putrescine => Spermidine. S-Adenosylmethioninamine + Putrescine <=> 5'-Methylthioadenosine + Spermidine (R01920, EC 2.5.1.16). Catalysed by spermidine synthase: speE (MMARE11_20450).
  L-Glutamate 5-semialdehyde => L-Glutamate. L-Glutamate 5-semialdehyde + NADP+ + H2O <=> L-Glutamate + NADPH + H+ (R13148, EC 1.2.1.88). Catalysed by 1-pyrroline-5-carboxylate dehydrogenase: rocA (MMARE11_40660).
  L-Arginine => L-Ornithine. L-Arginine + 2 H2O <=> L-Ornithine + CO2 + 2 Ammonia (R13308, EC 3.5.3.27). Catalysed by arginine dihydrolase: MMARE11_35300.
  4-Guanidinobutanamide => 4-Guanidinobutanoate. 4-Guanidinobutanamide + H2O <=> 4-Guanidinobutanoate + Ammonia (R03180, EC 3.5.1.4). Catalysed by amidase: gatA_1 (MMARE11_08870), amiD (MMARE11_09330), amiC (MMARE11_17480), MMARE11_26860, amiC_1 (MMARE11_34810), amiA2 (MMARE11_35810), amiB2 (MMARE11_39870), amiC_2 (MMARE11_47640).
  4-Aminobutyraldehyde => 4-Aminobutanoate. 4-Aminobutyraldehyde + NADP+ + H2O <=> 4-Aminobutanoate + NADPH + H+ (R01986, EC 1.2.1.3). Catalysed by aldehyde dehydrogenase (NAD+): MMARE11_03290, MMARE11_04340, MMARE11_27950, MMARE11_37720, aldA_1, aldA_2, MMARE11_45410, aldA.
  4-Aminobutyraldehyde => 4-Aminobutanoate. 4-Aminobutyraldehyde + NAD+ + H2O <=> 4-Aminobutanoate + NADH + H+ (R02549, EC 1.2.1.3). Catalysed by aldehyde dehydrogenase (NAD+): MMARE11_03290, MMARE11_04340, MMARE11_27950, MMARE11_37720, aldA_1, aldA_2, MMARE11_45410, aldA.
  Spermine => Spermidine. Spermine + Oxygen + H2O <=> Spermidine + 3-Aminopropanal + Hydrogen peroxide (R09076, EC 1.5.3.17). Catalysed by polyamine oxidase: MMARE11_13540.
  Spermidine => Putrescine. Spermidine + Oxygen + H2O <=> Putrescine + 3-Aminopropanal + Hydrogen peroxide (R09077, EC 1.5.3.17). Catalysed by polyamine oxidase: MMARE11_13540.
  L-Glutamate 5-semialdehyde => L-Glutamate. L-Glutamate 5-semialdehyde + NAD+ + H2O <=> L-Glutamate + NADH + H+ (R00245, EC 1.2.1.88). Catalysed by 1-pyrroline-5-carboxylate dehydrogenase: rocA.
  (S)-1-Pyrroline-5-carboxylate => L-Glutamate. (S)-1-Pyrroline-5-carboxylate + NAD+ + 2 H2O <=> L-Glutamate + NADH + H+ (R00707, EC 1.2.1.88). Catalysed by 1-pyrroline-5-carboxylate dehydrogenase: rocA.
  L-1-Pyrroline-3-hydroxy-5-carboxylate => Hydroxyproline. Hydroxyproline + NAD+ <=> L-1-Pyrroline-3-hydroxy-5-carboxylate + NADH + H+ (R03291, EC 1.5.1.2). Catalysed by pyrroline-5-carboxylate reductase: proC.
  L-1-Pyrroline-3-hydroxy-5-carboxylate => Hydroxyproline. Hydroxyproline + NADP+ <=> L-1-Pyrroline-3-hydroxy-5-carboxylate + NADPH + H+ (R03293, EC 1.5.1.2). Catalysed by pyrroline-5-carboxylate reductase: proC.
  L-4-Hydroxyglutamate semialdehyde => L-erythro-4-Hydroxyglutamate. L-erythro-4-Hydroxyglutamate + NADH + H+ <=> L-4-Hydroxyglutamate semialdehyde + NAD+ + H2O (R05051, EC 1.2.1.88). Catalysed by 1-pyrroline-5-carboxylate dehydrogenase: rocA.
  L-1-Pyrroline-3-hydroxy-5-carboxylate => L-erythro-4-Hydroxyglutamate. L-1-Pyrroline-3-hydroxy-5-carboxylate + NAD+ + 2 H2O <=> L-erythro-4-Hydroxyglutamate + NADH + H+ (R04444, EC 1.2.1.88). Catalysed by 1-pyrroline-5-carboxylate dehydrogenase: rocA.
  L-1-Pyrroline-3-hydroxy-5-carboxylate => L-erythro-4-Hydroxyglutamate. L-1-Pyrroline-3-hydroxy-5-carboxylate + NADP+ + 2 H2O <=> L-erythro-4-Hydroxyglutamate + NADPH + H+ (R04445, EC 1.2.1.88). Catalysed by 1-pyrroline-5-carboxylate dehydrogenase: rocA.
  D-Proline => 1-Pyrroline-2-carboxylate. D-Proline + Oxygen <=> 1-Pyrroline-2-carboxylate + Hydrogen peroxide (R02894, EC 1.4.3.3). Catalysed by D-amino-acid oxidase: aao_1 (MMARE11_24000), aao (MMARE11_27230).
  Peptide => L-Proline. Peptide + H2O <=> L-Proline + Peptide (R00135, EC 3.4.11.5). Catalysed by proline iminopeptidase: MMARE11_39500, pip (MMARE11_46190), MMARE11_p00910.

[Compounds on the reference map, across all species]
Peptide; S-Adenosyl-L-methionine; Pyruvate; L-Glutamate; Glyoxylate; L-Arginine; L-Ornithine; Urea; Putrescine; L-Proline; Agmatine; Sarcosine; p-Coumaroyl-CoA; Creatine; Spermidine; 4-Aminobutanoate; Feruloyl-CoA; 5-Aminopentanoate; N-Carbamoylputrescine; L-Aspartate 4-semialdehyde; Nitric oxide; 4-Aminobutyraldehyde; Guanidinoacetate; Spermine; D-Proline; Creatinine; Homocarnosine; 1,3-Diaminopropane; 4-Guanidinobutanoate; N-Carbamoylsarcosine; 5-Amino-2-oxopentanoic acid; S-Adenosylmethioninamine; Hydroxyproline; L-Glutamate 5-semialdehyde; N-Acetyl-L-glutamate 5-semialdehyde; Nopaline; Phosphocreatine; N-Methylhydantoin; 4-Guanidinobutanal; N-Acetylputrescine; 4-Acetamidobutanoate; 4-Guanidinobutanamide; Phosphoguanidinoacetate; L-Glutamyl 5-phosphate; N2-Succinyl-L-arginine; Norspermidine; N2-Succinyl-L-ornithine; 1-Pyrroline-2-carboxylate; 5-Guanidino-2-oxopentanoate; (S)-1-Pyrroline-5-carboxylate; Octopine; L-1-Pyrroline-3-hydroxy-5-carboxylate; trans-3-Hydroxy-L-proline; N-Succinyl-L-glutamate; N-Succinyl-L-glutamate 5-semialdehyde; N(omega)-Hydroxyarginine; N4-Acetylaminobutanal; L-4-Hydroxyglutamate semialdehyde; L-Arginine phosphate; (4R)-4-Hydroxy-2-oxoglutarate; L-erythro-4-Hydroxyglutamate; Feruloylputrescine; gamma-L-Glutamylputrescine; gamma-Glutamyl-gamma-aminobutyraldehyde; 4-(L-gamma-Glutamylamino)butanoate; Carboxyspermidine; Carboxynorspermidine; p-Coumaroylputrescine; cis-3-Hydroxy-L-proline; N1-(3-Aminopropyl)agmatine; N1-[(S)-3-amino-3-carboxypropyl]agmatine

[Modules complete in this genome]
  Proline biosynthesis, glutamate => proline (M00015)
  Proline degradation, proline => glutamate (M00970)
  Proline metabolism (M00972)

[Related pathways]
  Citrate cycle (TCA cycle); Arginine biosynthesis; Alanine, aspartate and glutamate metabolism; Glycine, serine and threonine metabolism; Cysteine and methionine metabolism; Lysine degradation; beta-Alanine metabolism; D-Amino acid metabolism; Glutathione metabolism; Glyoxylate and dicarboxylate metabolism; Butanoate metabolism; Pantothenate and CoA biosynthesis
